One subsystem of model_spneumoniaeR6 (BioSystemsUM/biomeneco), a genome-scale metabolic model of an organism or community that the file does not name: 38 reactions and 8 genes.

1. (R)-3-Hydroxydodecanoyl-[acp]<=>trans-Dodec-2-enoyl-[acp]+H2O, EC 2.3.1.85, 2.3.1.86, 4.2.1.59
   (R)-3-Hydroxydodecanoyl-[acp] <-> H2O + trans-Dodec-2-enoyl-[acp]  (inlasmic)
   Genes: fabZ [spr0384]

2. Dodecanoyl-[acyl-carrierprotein]+NAD+<=>trans-Dodec-2-enoyl-[acp]+NADH+H+, EC 1.3.1.9, 2.3.1.86
   Dodecanoyl-[acyl-carrier protein] + NAD+ <-> NADH + H+ + trans-Dodec-2-enoyl-[acp]  (inlasmic)
   Genes: fabK [spr0379]

3. (3R)-3-Hydroxyoctanoyl-[acyl-carrierprotein]+NADP+<=>3-Oxooctanoyl-[acp]+NADPH+H+, EC 1.1.1.100, 2.3.1.85, 2.3.1.86
   (3R)-3-Hydroxyoctanoyl-[acyl-carrier protein] + NADP+ <-> 3-Oxooctanoyl-[acp] + H+ + NADPH  (inlasmic)
   Genes: fabG [spr0381] or fabG [spr0701] or spr0710

4. (3R)-3-Hydroxypalmitoyl-[acyl-carrierprotein]+NADP+<=>3-Oxohexadecanoyl-[acp]+NADPH+H+, EC 1.1.1.100, 2.3.1.85, 2.3.1.86
   (3R)-3-Hydroxypalmitoyl-[acyl-carrier protein] + NADP+ <-> 3-Oxohexadecanoyl-[acp] + H+ + NADPH  (inlasmic)
   Genes: fabG [spr0701] or spr0710 or fabG [spr0381]

5. (R)-3-Hydroxyhexanoyl-[acp]+NADP+<=>3-Oxohexanoyl-[acp]+NADPH+H+, EC 1.1.1.100, 2.3.1.85, 2.3.1.86
   NADP+ + (R)-3-Hydroxyhexanoyl-[acp] <-> 3-Oxohexanoyl-[acp] + H+ + NADPH  (inlasmic)
   Genes: spr0710 or fabG [spr0701] or fabG [spr0381]

6. Tetradecanoyl-[acp]+NAD+<=>trans-Tetradec-2-enoyl-[acp]+NADH+H+, EC 1.3.1.9, 2.3.1.86
   Tetradecanoyl-[acp] + NAD+ <-> NADH + H+ + trans-Tetradec-2-enoyl-[acp]  (inlasmic)
   Genes: fabK [spr0379]

7. (3R)-3-Hydroxytetradecanoyl-[acyl-carrierprotein]<=>trans-Tetradec-2-enoyl-[acp]+H2O, EC 2.3.1.85, 2.3.1.86, 4.2.1.59
   (3R)-3-Hydroxytetradecanoyl-[acyl-carrier protein] <-> H2O + trans-Tetradec-2-enoyl-[acp]  (inlasmic)
   Genes: fabZ [spr0384]

8. Hexadecanoyl-[acp]+NAD+<=>trans-Hexadec-2-enoyl-[acp]+NADH+H+, EC 1.3.1.9, 2.3.1.86
   Hexadecanoyl-[acp] + NAD+ <-> NADH + H+ + trans-Hexadec-2-enoyl-[acp]  (inlasmic)
   Genes: fabK [spr0379]

9. (3R)-3-Hydroxypalmitoyl-[acyl-carrierprotein]<=>trans-Hexadec-2-enoyl-[acp]+H2O, EC 2.3.1.85, 2.3.1.86, 4.2.1.59
   (3R)-3-Hydroxypalmitoyl-[acyl-carrier protein] <-> H2O + trans-Hexadec-2-enoyl-[acp]  (inlasmic)
   Genes: fabZ [spr0384]

10. Decanoyl-[acp]+NAD+<=>trans-Dec-2-enoyl-[acp]+NADH+H+, EC 1.3.1.9, 2.3.1.86
   Decanoyl-[acp] + NAD+ <-> NADH + H+ + trans-Dec-2-enoyl-[acp]  (inlasmic)
   Genes: fabK [spr0379]

11. (3R)-3-Hydroxydecanoyl-[acyl-carrierprotein]<=>trans-Dec-2-enoyl-[acp]+H2O, EC 2.3.1.85, 2.3.1.86, 4.2.1.59
   (3R)-3-Hydroxydecanoyl-[acyl-carrier protein] <-> H2O + trans-Dec-2-enoyl-[acp]  (inlasmic)
   Genes: fabZ [spr0384]

12. (3R)-3-Hydroxyoctanoyl-[acyl-carrierprotein]<=>trans-Oct-2-enoyl-[acp]+H2O, EC 2.3.1.85, 2.3.1.86, 4.2.1.59
   (3R)-3-Hydroxyoctanoyl-[acyl-carrier protein] <-> H2O + trans-Oct-2-enoyl-[acp]  (inlasmic)
   Genes: fabZ [spr0384]

13. Octanoyl-[acp]+NAD+<=>trans-Oct-2-enoyl-[acp]+NADH+H+, EC 1.3.1.9, 2.3.1.86
   Octanoyl-[acp] + NAD+ <-> NADH + H+ + trans-Oct-2-enoyl-[acp]  (inlasmic)
   Genes: fabK [spr0379]

14. Butyryl-[acp]+NAD+<=>But-2-enoyl-[acyl-carrierprotein]+NADH+H+, EC 1.3.1.9, 2.3.1.86
   Butyryl-[acp] + NAD+ <-> NADH + H+ + But-2-enoyl-[acyl-carrier protein]  (inlasmic)
   Genes: fabK [spr0379]

15. (3R)-3-Hydroxybutanoyl-[acyl-carrierprotein]<=>But-2-enoyl-[acyl-carrierprotein]+H2O, EC 4.2.1.59
   (3R)-3-Hydroxybutanoyl-[acyl-carrier protein] <-> H2O + But-2-enoyl-[acyl-carrier protein]  (inlasmic)
   Genes: fabZ [spr0384]

16. (3R)-3-Hydroxydecanoyl-[acyl-carrierprotein]+NADP+<=>3-Oxodecanoyl-[acp]+NADPH+H+, EC 1.1.1.100, 2.3.1.85, 2.3.1.86
   NADP+ + (3R)-3-Hydroxydecanoyl-[acyl-carrier protein] <-> H+ + NADPH + 3-Oxodecanoyl-[acp]  (inlasmic)
   Genes: spr0710 or fabG [spr0701] or fabG [spr0381]

17. (R)-3-Hydroxydodecanoyl-[acp]+NADP+<=>3-Oxododecanoyl-[acp]+NADPH+H+, EC 1.1.1.100, 2.3.1.85, 2.3.1.86
   NADP+ + (R)-3-Hydroxydodecanoyl-[acp] <-> H+ + 3-Oxododecanoyl-[acp] + NADPH  (inlasmic)
   Genes: fabG [spr0701] or spr0710 or fabG [spr0381]

18. Hexanoyl-[acp]+NAD+<=>trans-Hex-2-enoyl-[acp]+NADH+H+, EC 1.3.1.9, 2.3.1.86
   Hexanoyl-[acp] + NAD+ <-> NADH + H+ + trans-Hex-2-enoyl-[acp]  (inlasmic)
   Genes: fabK [spr0379]

19. (R)-3-Hydroxyhexanoyl-[acp]<=>trans-Hex-2-enoyl-[acp]+H2O, EC 2.3.1.85, 2.3.1.86, 4.2.1.59
   (R)-3-Hydroxyhexanoyl-[acp] <-> H2O + trans-Hex-2-enoyl-[acp]  (inlasmic)
   Genes: fabZ [spr0384]

20. (3R)-3-Hydroxytetradecanoyl-[acyl-carrierprotein]+NADP+<=>3-Oxotetradecanoyl-[acp]+NADPH+H+, EC 1.1.1.100, 2.3.1.85, 2.3.1.86
   NADP+ + (3R)-3-Hydroxytetradecanoyl-[acyl-carrier protein] <-> H+ + 3-Oxotetradecanoyl-[acp] + NADPH  (inlasmic)
   Genes: spr0710 or fabG [spr0381] or fabG [spr0701]

21. (3R)-3-Hydroxybutanoyl-[acyl-carrierprotein]+NADP+<=>Acetoacetyl-[acp]+NADPH+H+, EC 1.1.1.100, 2.3.1.85, 2.3.1.86
   NADP+ + (3R)-3-Hydroxybutanoyl-[acyl-carrier protein] <-> H+ + Acetoacetyl-[acp] + NADPH  (inlasmic)
   Genes: fabG [spr0701]

22. Hexadecanoyl-[acp]+H2O=>Acyl-carrierprotein+Hexadecanoicacid, EC 2.3.1.85, 3.1.2.14
   H2O + Hexadecanoyl-[acp] -> Acyl-carrier protein + Hexadecanoic acid  (inlasmic)
   Genes: spr1265

23. Acetyl-CoA+Acyl-carrierprotein=>CoA+Acetyl-[acyl-carrierprotein], EC 2.3.1.180, 2.3.1.85, 2.3.1.86
   Acetyl-CoA + Acyl-carrier protein -> Acetyl-[acyl-carrier protein] + CoA  (inlasmic)
   Genes: fabH [spr0377]

24. Acetyl-[acyl-carrierprotein]+Malonyl-[acyl-carrierprotein]=>Acetoacetyl-[acp]+CO2+Acyl-carrierprotein, EC 2.3.1.179, 2.3.1.180, 2.3.1.41, 2.3.1.85, 2.3.1.86
   Acetyl-[acyl-carrier protein] + Malonyl-[acyl-carrier protein] -> Acyl-carrier protein + Acetoacetyl-[acp] + CO2  (inlasmic)
   Genes: fabH [spr0377]

25. Malonyl-CoA+Acyl-carrierprotein=>CoA+Malonyl-[acyl-carrierprotein], EC 2.3.1.39, 2.3.1.85, 2.3.1.86
   Acyl-carrier protein + Malonyl-CoA -> CoA + Malonyl-[acyl-carrier protein]  (inlasmic)
   Genes: fabD [spr0380]

26. Decanoyl-[acp]+Malonyl-[acyl-carrierprotein]=>3-Oxododecanoyl-[acp]+CO2+Acyl-carrierprotein, EC 2.3.1.179, 2.3.1.180, 2.3.1.41, 2.3.1.85, 2.3.1.86
   Malonyl-[acyl-carrier protein] + Decanoyl-[acp] -> Acyl-carrier protein + 3-Oxododecanoyl-[acp] + CO2  (inlasmic)
   Genes: fabH [spr0377] or fabF [spr0382]

27. Dodecanoyl-[acyl-carrierprotein]+Malonyl-[acyl-carrierprotein]=>3-Oxotetradecanoyl-[acp]+CO2+Acyl-carrierprotein, EC 2.3.1.179, 2.3.1.180, 2.3.1.41, 2.3.1.85, 2.3.1.86
   Dodecanoyl-[acyl-carrier protein] + Malonyl-[acyl-carrier protein] -> 3-Oxotetradecanoyl-[acp] + Acyl-carrier protein + CO2  (inlasmic)
   Genes: fabF [spr0382] or fabH [spr0377]

28. Hexanoyl-[acp]+Malonyl-[acyl-carrierprotein]=>3-Oxooctanoyl-[acp]+CO2+Acyl-carrierprotein, EC 2.3.1.179, 2.3.1.180, 2.3.1.41, 2.3.1.85, 2.3.1.86
   Hexanoyl-[acp] + Malonyl-[acyl-carrier protein] -> 3-Oxooctanoyl-[acp] + Acyl-carrier protein + CO2  (inlasmic)
   Genes: fabF [spr0382] or fabH [spr0377]

29. Tetradecanoyl-[acp]+Malonyl-[acyl-carrierprotein]=>3-Oxohexadecanoyl-[acp]+CO2+Acyl-carrierprotein, EC 2.3.1.179, 2.3.1.180, 2.3.1.41, 2.3.1.85, 2.3.1.86
   Tetradecanoyl-[acp] + Malonyl-[acyl-carrier protein] -> 3-Oxohexadecanoyl-[acp] + Acyl-carrier protein + CO2  (inlasmic)
   Genes: fabH [spr0377] or fabF [spr0382]

30. Octanoyl-[acp]+Malonyl-[acyl-carrierprotein]=>3-Oxodecanoyl-[acp]+CO2+Acyl-carrierprotein, EC 2.3.1.179, 2.3.1.180, 2.3.1.41, 2.3.1.85, 2.3.1.86
   Octanoyl-[acp] + Malonyl-[acyl-carrier protein] -> Acyl-carrier protein + CO2 + 3-Oxodecanoyl-[acp]  (inlasmic)
   Genes: fabH [spr0377] or fabF [spr0382]

31. Butyryl-[acp]+Malonyl-[acyl-carrierprotein]=>3-Oxohexanoyl-[acp]+CO2+Acyl-carrierprotein, EC 2.3.1.179, 2.3.1.180, 2.3.1.41, 2.3.1.85, 2.3.1.86
   Malonyl-[acyl-carrier protein] + Butyryl-[acp] -> 3-Oxohexanoyl-[acp] + Acyl-carrier protein + CO2  (inlasmic)
   Genes: fabH [spr0377] or fabF [spr0382]

32. Hexadecanoyl-[acp]+Malonyl-[acyl-carrierprotein]=>3-Oxostearoyl-[acp]+Acyl-carrierprotein+CO2, EC 2.3.1.179, 2.3.1.199, 2.3.1.41
   Hexadecanoyl-[acp] + Malonyl-[acyl-carrier protein] -> Acyl-carrier protein + CO2 + 3-Oxostearoyl-[acp]  (inlasmic)
   Genes: fabF [spr0382]

33. 3-Oxostearoyl-[acp]+NADPH+H+<=>3-Hydroxyoctadecanoyl-[acp]+NADP+, EC 1.1.1.100
   H+ + NADPH + 3-Oxostearoyl-[acp] <-> NADP+ + 3-Hydroxyoctadecanoyl-[acp]  (inlasmic)
   Genes: spr0710 or fabG [spr0381] or fabG [spr0701]

34. 3-Hydroxyoctadecanoyl-[acp]<=>(2E)-Octadecenoyl-[acp]+H2O, EC 4.2.1.134
   3-Hydroxyoctadecanoyl-[acp] <-> H2O + (2E)-Octadecenoyl-[acp]  (inlasmic)

35. (2E)-Octadecenoyl-[acp]+NADH+H+<=>Octadecanoyl-[acyl-carrierprotein]+NAD+, EC 1.3.1.93
   NADH + (2E)-Octadecenoyl-[acp] + H+ <-> Octadecanoyl-[acyl-carrier protein] + NAD+  (inlasmic)

36. Tetradecanoyl-[acp]+H2O=>Acyl-carrierprotein+Tetradecanoicacid, EC 3.1.2.14
   H2O + Tetradecanoyl-[acp] -> Acyl-carrier protein + Tetradecanoic acid  (inlasmic)
   Genes: spr1265

37. Dodecanoyl-[acyl-carrierprotein]+H2O=>Acyl-carrierprotein+Dodecanoicacid, EC 3.1.2.14, 3.1.2.21
   H2O + Dodecanoyl-[acyl-carrier protein] -> Acyl-carrier protein + Dodecanoic acid  (inlasmic)
   Genes: spr1265

38. 1Acyl-ACP+500H20=>1Fattyacid+500ACP
   H2O + Acyl-[acyl-carrier protein] -> Acyl-carrier protein + Fatty acid  (inlasmic)

Genes: fabZ, fabG, spr0710, fabK, fabH, fabF, spr1265, fabD

Subsystem: Fatty acid biosynthesis